One subsystem of Oribacterium_sp._P6A1_[OrispP6A1_FD]-draft (thh32/MiMiC2), a genome-scale metabolic model of Oribacterium sp. P6A1: 3 reactions and 3 genes.

reaction | equation | compartment | EC | gene rule | PMID
N-Acetyl-D-glucosamine-6-phosphate amidohydrolase | H2O + N-Acetyl-D-glucosamine 6-phosphate → Acetate + D-Glucosamine phosphate | cytosol | 3.5.1.25, 3.5.1.80 | scaffold00020_48830_49855 | -
N-Acetyl-D-galactosamine 6-phosphate amidohydrolase | H2O + N-Acetyl-D-galactosamine 6-phosphate ⇌ Acetate + D-Galactosamine 6-phosphate | cytosol | 3.5.1.25, 3.5.1.80 | scaffold00020_48830_49855 | -
ATP:D-tagatose-6-phosphate 1-phosphotransferase | ATP + D-Tagatose 6-phosphate → H+ + ADP + D-Tagatose 1,6-biphosphate | cytosol | 2.7.1.11 | scaffold00025_32033_32989 or scaffold00054_691_1698 | -

Genes: scaffold00020_48830_49855, scaffold00025_32033_32989, scaffold00054_691_1698

Subsystem: N-acetyl-D-galactosamine degradation